One subsystem of Alcanivorax-pacificus (paromita98/RECONSTRUCTION-OF-GENOME-SCALE-METABOLIC-MODEL), a genome-scale metabolic model of Isoalcanivorax pacificus: 35 reactions and 18 genes.

- ATP + H2CO3 + Acetyl-CoA → Phosphate + H+ + ADP + Malonyl-CoA in the cytosol. Acetyl-CoA:carbon-dioxide ligase (ADP-forming) (EC 6.4.1.2), encoded by NZ_CP004387_1_1837628_1838485 and (NZ_CP004387_1_1926837_1925233 or NZ_CP004387_1_2286359_2287972 or NZ_CP004387_1_2725155_2724211).
- Malonyl-CoA + ACP → CoA + Malonyl-acyl-carrierprotein- in the cytosol. Malonyl-CoA:[acyl-carrier-protein] S-malonyltransferase (EC 2.3.1.86), encoded by NZ_CP004387_1_1498145_1499656 or NZ_CP004387_1_2578796_2577306 or NZ_CP004387_1_4140380_4138749.
- H+ + Octanoyl-ACP + Malonyl-acyl-carrierprotein- → CO2 + 3-oxodecanoyl-acp + ACP in the cytosol. Octanoyl-[acyl-carrier protein]:malonyl-[acyl-carrier-protein] C-acyltransferase (decarboxylating) (EC 2.3.1.86), encoded by NZ_CP004387_1_1498145_1499656 or NZ_CP004387_1_1880070_1881305 or NZ_CP004387_1_2578796_2577306 or NZ_CP004387_1_2795694_2796902 or NZ_CP004387_1_4140380_4138749.
- H+ + NADPH + 3-oxodecanoyl-acp → NADP + (R)-3-Hydroxydecanoyl-[acyl-carrier protein] in the cytosol. (3R)-3-Hydroxydecanoyl-[acyl-carrier-protein]:NADP+ oxidoreductase (EC 2.3.1.86), encoded by NZ_CP004387_1_1498145_1499656 or NZ_CP004387_1_1878722_1879459 or NZ_CP004387_1_2578796_2577306 or NZ_CP004387_1_4140380_4138749.
- (R)-3-Hydroxydecanoyl-[acyl-carrier protein] ⇌ H2O + (2E)-Decenoyl-[acp] in the cytosol. (3R)-3-Hydroxybutanoyl-[acyl-carrier-protein] hydro-lyase (EC 2.3.1.86), encoded by NZ_CP004387_1_1498145_1499656 or NZ_CP004387_1_2578796_2577306 or NZ_CP004387_1_2736362_2735931 or NZ_CP004387_1_2795094_2795603 or NZ_CP004387_1_4140380_4138749.
- H+ + NADH + (2E)-Decenoyl-[acp] → NAD + Decanoyl-ACP in the cytosol. Decanoyl-[acyl-carrier protein]:malonyl-CoA C-acyltransferase(decarboxylating, oxoacyl- and enoyl-reducing) (EC 2.3.1.86), encoded by NZ_CP004387_1_1498145_1499656 or NZ_CP004387_1_2188191_2188967 or NZ_CP004387_1_2578796_2577306 or NZ_CP004387_1_4140380_4138749.
- H+ + Decanoyl-ACP + Malonyl-acyl-carrierprotein- → CO2 + 3-oxododecanoyl-acp + ACP in the cytosol. Decanoyl-[acyl-carrier protein]:malonyl-[acyl-carrier-protein] C-acyltransferase (decarboxylating) (EC 2.3.1.86), encoded by NZ_CP004387_1_1498145_1499656 or NZ_CP004387_1_1880070_1881305 or NZ_CP004387_1_2578796_2577306 or NZ_CP004387_1_2795694_2796902 or NZ_CP004387_1_4140380_4138749.
- NADP + D-3-Hydroxydodecanoyl-[acp] ⇌ H+ + NADPH + 3-oxododecanoyl-acp in the cytosol. (3R)-3-Hydroxydodecanoyl-[acyl-carrier-protein]:NADP+ oxidoreductase (EC 2.3.1.86), encoded by NZ_CP004387_1_1498145_1499656 or NZ_CP004387_1_1878722_1879459 or NZ_CP004387_1_2578796_2577306 or NZ_CP004387_1_4140380_4138749.
- Acetyl-CoA + ACP ⇌ CoA + Acetyl-ACP in the cytosol. acetyl-CoA:[acyl-carrier-protein] S-acetyltransferase (EC 2.3.1.38), encoded by (NZ_CP004387_1_1159617_1162766 or NZ_CP004387_1_1174996_1180008 or NZ_CP004387_1_1179253_1184508) and (NZ_CP004387_1_1170067_1177032 or NZ_CP004387_1_1184903_1192474).
- H+ + Malonyl-acyl-carrierprotein- + Acetyl-ACP → CO2 + Acetoacetyl-ACP + ACP in the cytosol. Acyl-[acyl-carrier-protein]:malonyl-[acyl-carrier-protein] C-acyltransferase (decarboxylating) (EC 2.3.1.86), encoded by NZ_CP004387_1_1498145_1499656 or NZ_CP004387_1_1880070_1881305 or NZ_CP004387_1_2578796_2577306 or NZ_CP004387_1_2795694_2796902 or NZ_CP004387_1_4140380_4138749.
- NADP + (R)-3-Hydroxybutanoyl-[acyl-carrier protein] ⇌ H+ + NADPH + Acetoacetyl-ACP in the cytosol. (3R)-3-Hydroxybutanoyl-[acyl-carrier protein]:NADP+ oxidoreductase (EC 2.3.1.86), encoded by NZ_CP004387_1_1498145_1499656 or NZ_CP004387_1_1878722_1879459 or NZ_CP004387_1_2578796_2577306 or NZ_CP004387_1_4140380_4138749.
- H+ + NADPH + (2E)-Decenoyl-[acp] → NADP + Decanoyl-ACP in the cytosol. Decanoyl-[acyl-carrier protein]:malonyl-CoA C-acyltransferase(decarboxylating, oxoacyl- and enoyl-reducing and thioester-hydrolysing) (EC 2.3.1.86, 2.3.1.85), encoded by NZ_CP004387_1_1498145_1499656 or NZ_CP004387_1_2188191_2188967 or NZ_CP004387_1_2578796_2577306 or NZ_CP004387_1_4140380_4138749.
- H+ + Myristoyl-ACP + Malonyl-acyl-carrierprotein- → CO2 + 3-oxohexadecanoyl-acp + ACP in the cytosol. Tetradecanoyl-[acyl-carrier protein]:malonyl-[acyl-carrier-protein] C-acyltransferase (decarboxylating) (EC 2.3.1.86), encoded by NZ_CP004387_1_1498145_1499656 or NZ_CP004387_1_1880070_1881305 or NZ_CP004387_1_2578796_2577306 or NZ_CP004387_1_2795694_2796902 or NZ_CP004387_1_4140380_4138749.
- NADP + R-3-hydroxypalmitoyl-acyl-carrierprotein- ⇌ H+ + NADPH + 3-oxohexadecanoyl-acp in the cytosol. (3R)-3-Hydroxypalmitoyl-[acyl-carrier-protein]:NADP+ oxidoreductase (EC 2.3.1.86), encoded by NZ_CP004387_1_1498145_1499656 or NZ_CP004387_1_1878722_1879459 or NZ_CP004387_1_2578796_2577306 or NZ_CP004387_1_4140380_4138749.
- H+ + Dodecanoyl-ACP + Malonyl-acyl-carrierprotein- → CO2 + 3-oxotetradecanoyl-acp + ACP in the cytosol. dodecanoyl-[acyl-carrier-protein]:malonyl-[acyl-carrier-protein] C-acyltransferase (decarboxylating) (EC 2.3.1.86), encoded by NZ_CP004387_1_1498145_1499656 or NZ_CP004387_1_1880070_1881305 or NZ_CP004387_1_2578796_2577306 or NZ_CP004387_1_2795694_2796902 or NZ_CP004387_1_4140380_4138749.
- NADP + HMA ⇌ H+ + NADPH + 3-oxotetradecanoyl-acp in the cytosol. (3R)-3-Hydroxytetradecanoyl-[acyl-carrier-protein]:NADP+ oxidoreductase (EC 2.3.1.86), encoded by NZ_CP004387_1_1498145_1499656 or NZ_CP004387_1_1878722_1879459 or NZ_CP004387_1_2578796_2577306 or NZ_CP004387_1_4140380_4138749.
- H+ + Butyryl-ACP + Malonyl-acyl-carrierprotein- → CO2 + 3-Oxohexanoyl-[acp] + ACP in the cytosol. butyryl-[acyl-carrier protein]:malonyl-[acyl-carrier-protein] C-acyltransferase (decarboxylating) (EC 2.3.1.86), encoded by NZ_CP004387_1_1498145_1499656 or NZ_CP004387_1_1880070_1881305 or NZ_CP004387_1_2578796_2577306 or NZ_CP004387_1_2795694_2796902 or NZ_CP004387_1_4140380_4138749.
- NADP + D-3-Hydroxyhexanoyl-[acp] ⇌ H+ + NADPH + 3-Oxohexanoyl-[acp] in the cytosol. (3R)-3-Hydroxyhexanoyl-[acyl-carrier-protein]:NADP+ oxidoreductase (EC 2.3.1.86), encoded by NZ_CP004387_1_1498145_1499656 or NZ_CP004387_1_1878722_1879459 or NZ_CP004387_1_2578796_2577306 or NZ_CP004387_1_4140380_4138749.
- H+ + Hexanoyl-ACP + Malonyl-acyl-carrierprotein- → CO2 + 3-oxooctanoyl-acp + ACP in the cytosol. hexanoyl-[acyl-carrier protein]:malonyl-[acyl-carrier-protein] C-acyltransferase (decarboxylating) (EC 2.3.1.86), encoded by NZ_CP004387_1_1498145_1499656 or NZ_CP004387_1_1880070_1881305 or NZ_CP004387_1_2578796_2577306 or NZ_CP004387_1_2795694_2796902 or NZ_CP004387_1_4140380_4138749.
- NADP + (R)-3-Hydroxyoctanoyl-[acyl-carrier protein] ⇌ H+ + NADPH + 3-oxooctanoyl-acp in the cytosol. (3R)-3-Hydroxyoctanoyl-[acyl-carrier-protein]:NADP+ oxidoreductase (EC 2.3.1.86), encoded by NZ_CP004387_1_1498145_1499656 or NZ_CP004387_1_1878722_1879459 or NZ_CP004387_1_2578796_2577306 or NZ_CP004387_1_4140380_4138749.
- H+ + NADH + But-2-enoyl-[acyl-carrier protein] → NAD + Butyryl-ACP in the cytosol. Butyryl-[acyl-carrier protein]:malonyl-CoA C-acyltransferase(decarboxylating, oxoacyl- and enoyl-reducing) (EC 2.3.1.86), encoded by NZ_CP004387_1_1498145_1499656 or NZ_CP004387_1_2188191_2188967 or NZ_CP004387_1_2578796_2577306 or NZ_CP004387_1_4140380_4138749.
- H+ + NADH + (2E)-Dodecenoyl-[acp] → NAD + Dodecanoyl-ACP in the cytosol. Dodecanoyl-[acyl-carrier protein]:malonyl-CoA C-acyltransferase(decarboxylating, oxoacyl- and enoyl-reducing) (EC 2.3.1.86), encoded by NZ_CP004387_1_1498145_1499656 or NZ_CP004387_1_2188191_2188967 or NZ_CP004387_1_2578796_2577306 or NZ_CP004387_1_4140380_4138749.
- D-3-Hydroxyhexanoyl-[acp] ⇌ H2O + (2E)-Hexenoyl-[acp] in the cytosol. (3R)-3-Hydroxybutanoyl-[acyl-carrier-protein] hydro-lyase (EC 2.3.1.86), encoded by NZ_CP004387_1_1498145_1499656 or NZ_CP004387_1_2578796_2577306 or NZ_CP004387_1_2736362_2735931 or NZ_CP004387_1_2795094_2795603 or NZ_CP004387_1_4140380_4138749.
- H+ + NADH + (2E)-Hexenoyl-[acp] → NAD + Hexanoyl-ACP in the cytosol. Hexanoyl-[acyl-carrier protein]:malonyl-CoA C-acyltransferase(decarboxylating, oxoacyl- and enoyl-reducing) (EC 2.3.1.86), encoded by NZ_CP004387_1_1498145_1499656 or NZ_CP004387_1_2188191_2188967 or NZ_CP004387_1_2578796_2577306 or NZ_CP004387_1_4140380_4138749.
- H+ + NADPH + (2E)-Hexenoyl-[acp] → NADP + Hexanoyl-ACP in the cytosol. Hexanoyl-[acyl-carrier protein]:oxoacyl- and enoyl-reducing and thioester-hydrolysing) (EC 2.3.1.86, 2.3.1.85), encoded by NZ_CP004387_1_1498145_1499656 or NZ_CP004387_1_2188191_2188967 or NZ_CP004387_1_2578796_2577306 or NZ_CP004387_1_4140380_4138749.
- R-3-hydroxypalmitoyl-acyl-carrierprotein- ⇌ H2O + (2E)-Hexadecenoyl-[acp] in the cytosol. (3R)-3-Hydroxypalmitoyl-[acyl-carrier-protein] hydro-lyase (EC 2.3.1.86), encoded by NZ_CP004387_1_1498145_1499656 or NZ_CP004387_1_2578796_2577306 or NZ_CP004387_1_2736362_2735931 or NZ_CP004387_1_2795094_2795603 or NZ_CP004387_1_4140380_4138749.
- H+ + NADH + (2E)-Hexadecenoyl-[acp] → NAD + hexadecanoyl-acp in the cytosol. Hexadecanoyl-[acyl-carrier protein]:malonyl-CoA C-acyltransferase(decarboxylating, oxoacyl- and enoyl-reducing) (EC 2.3.1.86), encoded by NZ_CP004387_1_1498145_1499656 or NZ_CP004387_1_2188191_2188967 or NZ_CP004387_1_2578796_2577306 or NZ_CP004387_1_4140380_4138749.
- H+ + NADPH + (2E)-Hexadecenoyl-[acp] → NADP + hexadecanoyl-acp in the cytosol. Hexadecanoyl-[acyl-carrier protein:malonyl-CoA C-acyltransferase(decarboxylating, oxoacyl- and enoyl-reducing and thioester-hydrolysing) (EC 2.3.1.86, 2.3.1.85), encoded by NZ_CP004387_1_1498145_1499656 or NZ_CP004387_1_2188191_2188967 or NZ_CP004387_1_2578796_2577306 or NZ_CP004387_1_4140380_4138749.
- (R)-3-Hydroxyoctanoyl-[acyl-carrier protein] → H2O + (2E)-Octenoyl-[acp] in the cytosol. (3R)-3-Hydroxybutanoyl-[acyl-carrier-protein] hydro-lyase (EC 2.3.1.86), encoded by NZ_CP004387_1_1498145_1499656 or NZ_CP004387_1_2578796_2577306 or NZ_CP004387_1_2736362_2735931 or NZ_CP004387_1_2795094_2795603 or NZ_CP004387_1_4140380_4138749.
- H+ + NADH + (2E)-Octenoyl-[acp] → NAD + Octanoyl-ACP in the cytosol. Octanoyl-[acyl-carrier protein]:malonyl-CoA C-acyltransferase(decarboxylating, oxoacyl- and enoyl-reducing) (EC 2.3.1.86), encoded by NZ_CP004387_1_1498145_1499656 or NZ_CP004387_1_2188191_2188967 or NZ_CP004387_1_2578796_2577306 or NZ_CP004387_1_4140380_4138749.
- H+ + NADPH + (2E)-Octenoyl-[acp] → NADP + Octanoyl-ACP in the cytosol. Octanoyl-[acyl-carrier protein]:malonyl-CoA C-acyltransferase(decarboxylating, oxoacyl- and enoyl-reducing and thioester-hydrolysing) (EC 2.3.1.86, 2.3.1.85), encoded by NZ_CP004387_1_1498145_1499656 or NZ_CP004387_1_2188191_2188967 or NZ_CP004387_1_2578796_2577306 or NZ_CP004387_1_4140380_4138749.
- HMA ⇌ H2O + (2E)-Tetradecenoyl-[acp] in the cytosol. (3R)-3-Hydroxypalmitoyl-[acyl-carrier-protein] hydro-lyase (EC 2.3.1.86), encoded by NZ_CP004387_1_1498145_1499656 or NZ_CP004387_1_2578796_2577306 or NZ_CP004387_1_2736362_2735931 or NZ_CP004387_1_2795094_2795603 or NZ_CP004387_1_4140380_4138749.
- H+ + NADH + (2E)-Tetradecenoyl-[acp] → NAD + Myristoyl-ACP in the cytosol. Tetradecanoyl-[acyl-carrier protein]:malonyl-CoA C-acyltransferase(decarboxylating, oxoacyl- and enoyl-reducing) (EC 2.3.1.86), encoded by NZ_CP004387_1_1498145_1499656 or NZ_CP004387_1_2188191_2188967 or NZ_CP004387_1_2578796_2577306 or NZ_CP004387_1_4140380_4138749.
- H+ + NADPH + (2E)-Tetradecenoyl-[acp] → NADP + Myristoyl-ACP in the cytosol. Tetradecanoyl-[acyl-carrier protein]:malonyl-CoA C-acyltransferase(decarboxylating, oxoacyl- and enoyl-reducing and thioester-hydrolysing) (EC 2.3.1.86, 2.3.1.85), encoded by NZ_CP004387_1_1498145_1499656 or NZ_CP004387_1_2188191_2188967 or NZ_CP004387_1_2578796_2577306 or NZ_CP004387_1_4140380_4138749.
- H+ + NADPH + (2E)-Dodecenoyl-[acp] → NADP + Dodecanoyl-ACP in the cytosol. Dodecanoyl-[acyl-carrier protein]: malonyl-CoA C-acyltransferase(decarboxylating, oxoacyl- and enoyl-reducing and thioester-hydrolysing) (EC 2.3.1.86, 2.3.1.85), encoded by NZ_CP004387_1_1498145_1499656 or NZ_CP004387_1_2188191_2188967 or NZ_CP004387_1_2578796_2577306 or NZ_CP004387_1_4140380_4138749.

Subsystem: fatty acid biosynthesis initiation (type I)